Lactobacillus plantarum subsp. plantarum strain wikim18 (Tjmoutinho/Lactobacillus): Folate biosynthesis
Organism: Lactiplantibacillus plantarum subsp. plantarum
10 reactions and 9 genes.
The model file names no subsystems; reactions are grouped by the subsystem or pathway that their identifiers have in BiGG, VMH, KEGG or MetaCyc, so a group may be only a fragment of its pathway.

1. 2-amino-4-hydroxy-6-(D-erythro-1,2,3-trihydroxypropyl)-7,8-dihydropteridine glycolaldehyde-lyase (rxn02504_c), EC 4.1.2.25
   Dihydroneopterin <=> Glycolaldehyde + 6-hydroxymethyl dihydropterin  (cytosol)
   Genes: 337330_._6_._peg_._609

2. ATP:2-amino-4-hydroxy-6-hydroxymethyl-7,8-dihydropteridine 6'-pyrophosphotransferase (rxn02503_c), EC 2.7.6.3
   ATP + 6-hydroxymethyl dihydropterin <=> AMP + H+ + 2-Amino-4-hydroxy-6-hydroxymethyl-7-8-dihydropteridinediphosphate  (cytosol)
   Genes: 337330_._6_._peg_._610

3. 2-amino-4-hydroxy-6-hydroxymethyl-7,8-dihydropteridine-diphosphate:4-aminobenzoate 2-amino-4-hydroxydihydropteridine-6-methenyltransferase (rxn02201_c), EC 2.5.1.15
   ABEE + 2-Amino-4-hydroxy-6-hydroxymethyl-7-8-dihydropteridinediphosphate => PPi + H+ + Dihydropteroate  (cytosol)
   Genes: 337330_._6_._peg_._614 or 337330_._6_._peg_._1571

4. 2-amino-4-hydroxy-6-hydroxymethyl-7,8-dihydropteridine:4-aminobenzoate 2-amino-4-hydroxydihydropteridine-6-methenyltransferase (rxn02200_c), EC 2.5.1.15
   ABEE + 6-hydroxymethyl dihydropterin <=> H2O + Dihydropteroate  (cytosol)
   Genes: 337330_._6_._peg_._614 or 337330_._6_._peg_._1571

5. 7,8-dihydropteroate:L-glutamate ligase (ADP-forming) (rxn01603_c), EC 6.3.2.12, 6.3.2.17
   ATP + L-Glutamate + Dihydropteroate => ADP + Phosphate + H+ + Dihydrofolate  (cytosol)
   Genes: (337330_._6_._peg_._2227 or 337330_._6_._peg_._612) and (337330_._6_._peg_._2227 or 337330_._6_._peg_._612)

6. GTP 8,9-hydrolase (rxn00302_c), EC 3.5.4.16
   H2O + GTP => Formamidopyrimidine nucleoside triphosphate  (cytosol)
   Genes: 337330_._6_._peg_._611 or (337330_._6_._peg_._277 or 337330_._6_._peg_._278)

7. formamidopyrimidine nucleoside triphosphate amidohydrolase (rxn03419_c), EC 3.5.4.16
   H2O + Formamidopyrimidine nucleoside triphosphate <=> Formate + H+ + 2,5-Diaminopyrimidine nucleoside triphosphate  (cytosol)
   Genes: 337330_._6_._peg_._611 or (337330_._6_._peg_._277 or 337330_._6_._peg_._278)

8. 2,5-Diaminopyrimidine nucleoside triphosphate mutase (rxn03421_c), EC 3.5.4.16
   2,5-Diaminopyrimidine nucleoside triphosphate <=> 2,5-Diamino-6-(5'-triphosphoryl-3',4'-trihydroxy-2'-oxopentyl)- amino-4-oxopyrimidine  (cytosol)
   Genes: 337330_._6_._peg_._611 or (337330_._6_._peg_._277 or 337330_._6_._peg_._278)

9. 2-Amino-4-hydroxy-6-(erythro-1,2,3-trihydroxypropyl) dihydropteridine triphosphate hydrolase (rxn03174_c), EC 3.5.4.16
   2,5-Diamino-6-(5'-triphosphoryl-3',4'-trihydroxy-2'-oxopentyl)- amino-4-oxopyrimidine => H2O + 7,8-Dihydroneopterin 3'-triphosphate  (cytosol)
   Genes: 337330_._6_._peg_._611 or (337330_._6_._peg_._277 or 337330_._6_._peg_._278)

10. Tetrahydrofolate:L-glutamate gamma-ligase (ADP-forming) (rxn00689_c), EC 6.3.2.17
   ATP + L-Glutamate + Tetrahydrofolate => ADP + Phosphate + H+ + THF-L-glutamate  (cytosol)
   Genes: (337330_._6_._peg_._2227 or 337330_._6_._peg_._612) and (337330_._6_._peg_._2227 or 337330_._6_._peg_._612)

Genes: 337330_._6_._peg_._614, 337330_._6_._peg_._1571, 337330_._6_._peg_._609, 337330_._6_._peg_._611, 337330_._6_._peg_._277, 337330_._6_._peg_._278, 337330_._6_._peg_._610, 337330_._6_._peg_._2227, 337330_._6_._peg_._612